793 (emmaatlls/git_repository_emma): Glycine, serine and threonine metabolism
Organism: an organism or community that the file does not name
4 reactions and 7 genes.
The model file names no subsystems; reactions are grouped by the subsystem or pathway that their identifiers have in BiGG, VMH, KEGG or MetaCyc, so a group may be only a fragment of its pathway.

reaction | equation | compartment | EC | gene rule | PMID
CHOLD3 | Choline + Nicotinamide adenine dinucleotide phosphate → Betaine aldehyde + H+ + Nicotinamide adenine dinucleotide phosphate - reduced | cytosol | - | COIDJP_02100 | -
BEF | Betaine aldehyde + Flavin adenine dinucleotide oxidized + H2O → Flavin adenine dinucleotide reduced + Glycine betaine + H+ | cytosol | - | COIDJP_03139 | -
BETALDHx: Betaine-aldehyde dehydrogenase | Betaine aldehyde + H2O + Nicotinamide adenine dinucleotide → Glycine betaine + 2 H+ + Nicotinamide adenine dinucleotide - reduced | cytosol | 1.2.1.8 | COIDJP_01802 or COIDJP_02088 or COIDJP_02099 or COIDJP_05781 | -
CYS: L-cysteine | Hydrogen sulfide + L-Serine ⇌ L-Cysteine + H2O | cytosol | 4.2.1.22, 4.4.1.1 | COIDJP_01689 | -

Genes: COIDJP_03139, COIDJP_01802, COIDJP_02088, COIDJP_02099, COIDJP_05781, COIDJP_02100, COIDJP_01689